Vitamin B6 metabolism in Acinetobacter pittii ANC 4052
Subsystem of AGORA 1.03 Acinetobacter pittii ANC 4052, a genome-scale metabolic model of Acinetobacter pittii ANC 4052. It holds 14 reactions and 12 genes.

1. Erythrose 4-phosphate dehydrogenase, EC 1.2.1.72
   D-Erythrose 4-phosphate + H2O + NAD+ ⇌ 4-Phospho-D-erythronate + 2 H+ + NADH  (cytosol)
   Genes: 1217689.3.peg.79

2. Erythronate 4-phosphate (4per) dehydrogenase, EC 1.1.1.290
   4-Phospho-D-erythronate + NAD+ ⇌ H+ + NADH + 2-Oxo-3-hydroxy-4-phosphobutanoate  (cytosol)
   Genes: 1217689.3.peg.3613 or 1217689.3.peg.530

3. O-Phospho-4-hydroxy-L-threonine:2-oxoglutarate aminotransferase, EC 2.6.1.52
   L-glutamate(1-) + 2-Oxo-3-hydroxy-4-phosphobutanoate ⇌ 2-Oxoglutarate + O-Phospho-4-hydroxy-L-threonine  (cytosol)
   Genes: 1217689.3.peg.374

4. 4-Hydroxy-L-threonine synthase, EC 4.2.3, 4.2.3.1
   H2O + O-Phospho-4-hydroxy-L-threonine → 4-Hydroxy-L-threonine + phosphate  (cytosol)
   Genes: g.31207.CDS.1522

5. Pyridoxine 5-phosphate synthase
   1-deoxy-D-xylulose 5-phosphate + NAD+ + O-Phospho-4-hydroxy-L-threonine → CO2 + 2 H2O + H+ + NADH + Pyridoxine 5-phosphate + phosphate  (cytosol)
   Genes: 1217689.3.peg.3521

6. Pyridoxine 5-Phosphate Oxidase
   O2 + Pyridoxine 5-phosphate → Hydrogen peroxide + Pyridoxal 5-phosphate  (cytosol)
   Genes: g.31207.CDS.550

7. pyridoxine 5-phosphate oxidase (anaerboic
   NAD+ + Pyridoxine 5-phosphate → H+ + NADH + Pyridoxal 5-phosphate  (cytosol)
   Genes: 1217689.3.peg.706

8. NAD-dependent threonine 4-phosphate dehydrogenase
   NAD+ + O-Phospho-4-hydroxy-L-threonine ⇌ 2-Amino-3-oxo-4-phosphonooxybutyrate + H+ + NADH  (cytosol)
   Genes: g.31207.CDS.363 or g.31207.CDS.363

9. 4-hydroxythreonine-4-phosphate dehydrogenase
   2-Amino-3-oxo-4-phosphonooxybutyrate + H+ → 3-Amino-2-oxopropyl phosphate + CO2  (cytosol)
   Genes: g.31207.CDS.363

10. pyridoxine 5-phosphate synthase
   3-Amino-2-oxopropyl phosphate + 1-deoxy-D-xylulose 5-phosphate → 2 H2O + H+ + Pyridoxine 5-phosphate + phosphate  (cytosol)
   Genes: g.31207.CDS.2970

11. Pyridoxamine Kinase, EC 2.7.1.35
   ATP + Pyridoxamine → ADP + H+ + Pyridoxamine 5-phosphate  (cytosol)
   Genes: g.31207.CDS.809 or g.31207.CDS.342

12. Pyridoxamine 5-Phosphate Oxidase
   H2O + O2 + Pyridoxamine 5-phosphate → Hydrogen peroxide + Ammonium + Pyridoxal 5-phosphate  (cytosol)
   Genes: 1217689.3.peg.706

13. Pyridoxal Kinase, EC 2.7.1.35
   ATP + Pyridoxal → ADP + H+ + Pyridoxal 5-phosphate  (cytosol)
   Genes: g.31207.CDS.809 or g.31207.CDS.342

14. Pyridoxine Kinase, EC 2.7.1.35
   ATP + Pyridoxine → ADP + H+ + Pyridoxine 5-phosphate  (cytosol)
   Genes: g.31207.CDS.809 or g.31207.CDS.342

Genes: g.31207.CDS.1522, g.31207.CDS.363, 1217689.3.peg.79, 1217689.3.peg.374, g.31207.CDS.550, 1217689.3.peg.706, 1217689.3.peg.3521, g.31207.CDS.2970, 1217689.3.peg.3613, 1217689.3.peg.530, g.31207.CDS.809, g.31207.CDS.342